One subsystem of SRR9206445.asm1 (Gibbons-Lab/2021_microbiome_course_data), a genome-scale metabolic model of an organism or community that the file does not name: 12 reactions and 16 genes.
The model file names no subsystems; reactions are grouped by the subsystem or pathway that their identifiers have in BiGG, VMH, KEGG or MetaCyc, so a group may be only a fragment of its pathway.

- (S)-2-Hydroxyglutarate + Nicotinamide adenine dinucleotide <=> 2-Oxoglutarate + H+ + Nicotinamide adenine dinucleotide - reduced in the cytosol. (S)-alpha-hydroxyglutarate dehydrogenase (EC 1.1.1.272, 1.1.1.399), encoded by k141_68_106.
- Nicotinamide adenine dinucleotide phosphate + D-Serine <=> 2-Aminomalonate semialdehyde + H+ + Nicotinamide adenine dinucleotide phosphate - reduced in the cytosol. D-serine dehydrogenase, encoded by k141_80_11.
- Nicotinamide adenine dinucleotide phosphate + L-Serine <=> 2-Aminomalonate semialdehyde + H+ + Nicotinamide adenine dinucleotide phosphate - reduced in the cytosol. L-serine dehydrogenase (EC 1.1.1.276), encoded by k141_80_11.
- ATP + (R)-Glycerate => D-Glycerate 2-phosphate + ADP + H+ in the cytosol. Glycerate kinase (EC 2.7.1.165, 2.7.1.31), encoded by k141_79_63.
- 3-Phospho-D-glycerate + Nicotinamide adenine dinucleotide => 3-Phosphohydroxypyruvate + H+ + Nicotinamide adenine dinucleotide - reduced in the cytosol. Phosphoglycerate dehydrogenase (EC 1.1.1.95), encoded by k141_33_64 or k141_68_106 or k141_91_125 or k141_91_66 or (k141_68_106 and k141_91_66).
- 3-Phosphohydroxypyruvate + L-Glutamate => 2-Oxoglutarate + O-Phospho-L-serine in the cytosol. Phosphoserine transaminase (EC 2.6.1.52), encoded by k141_91_124.
- H2O + O-Phospho-L-serine => Phosphate + L-Serine in the cytosol. Phosphoserine phosphatase (L-serine) (EC 3.1.3.3), encoded by k141_17_75.
- L-Serine + 5,6,7,8-Tetrahydrofolate <=> Glycine + H2O + 5,10-Methylenetetrahydrofolate in the cytosol. Glycine hydroxymethyltransferase, reversible (EC 2.1.2.1), encoded by k141_58_96.
- Acetyl-CoA + Glycine <=> L-2-Amino-3-oxobutanoate + Coenzyme A in the cytosol. Glycine C-acetyltransferase (EC 2.3.1.29, 2.3.1.37), encoded by k141_124_28.
- L-Serine => Ammonium + Pyruvate in the cytosol. L-serine deaminase (EC 4.3.1.15, 4.3.1.17, 4.3.1.19), encoded by k141_27_12 or k141_79_7.
- D-Serine => Ammonium + Pyruvate in the cytosol. D-serine deaminase (EC 4.3.1.18), encoded by k141_27_12.
- Nicotinamide adenine dinucleotide + L-Threonine => L-2-Amino-3-oxobutanoate + H+ + Nicotinamide adenine dinucleotide - reduced in the cytosol. L-threonine dehydrogenase (EC 1.1.1.103), encoded by k141_103_82 or k141_106_35 or k141_124_27 or k141_47_28.

Subsystem: Glycine and Serine Metabolism